KBase model GCF_000196275.1: Lipopolysaccharide biosynthesis
Organism: Deinococcus geothermalis DSM 11300
18 reactions.
The model file names no subsystems; reactions are grouped by the subsystem or pathway that their identifiers have in BiGG, VMH, KEGG or MetaCyc, so a group may be only a fragment of its pathway.

- H2O + Phosphoenolpyruvate + D-Arabinose5-phosphate -> Phosphate + 3-Deoxy-D-manno-octulosonate8-phosphate in the cytosol. phosphoenolpyruvate:D-arabinose-5-phosphate C-(1-carboxyvinyl)transferase (phosphate-hydrolysing, 2-carboxy-2-oxoethyl-forming) (EC 2.5.1.55, 4.1.2.16), no gene assigned.
- H2O + 3-Deoxy-D-manno-octulosonate8-phosphate -> Phosphate + KDO in the cytosol. 3-Deoxy-D-manno-octulosonate-8-phosphate 8-phosphohydrolase (EC 3.1.3.45), no gene assigned.
- CTP + KDO -> PPi + H+ + CMP-KDO in the cytosol. CTP:3-deoxy-D-manno-octulosonate cytidylyltransferase (EC 2.7.7.38), no gene assigned.
- CMP-KDO + KDO-lipid IV(A) -> CMP + H+ + kdo2-lipid iva in the cytosol. CMP-3-deoxy-D-manno-oct-2-ulosonate:(KDO)-lipid IVA 3-deoxy-D-manno-oct-2-ulosonate transferase (EC 2.4.99.13), no gene assigned.
- kdo2-lipid iva + Dodecanoyl-ACP -> Lauroyl-KDO2-lipid IV(A) + ACP in the cytosol. Endotoxin Synthesis (lauroyl transferase) (EC 2.3.1.-, 2.3.1.241), no gene assigned.
- Lauroyl-KDO2-lipid IV(A) + Myristoyl-ACP -> kdo2-lipid a + ACP in the cytosol. Endotoxin Synthesis (myristoyl transferase) (EC 2.3.1.-), no gene assigned.
- CMP-KDO + Lipid IV(A) -> CMP + H+ + KDO-lipid IV(A) in the cytosol. CMP-3-deoxy-D-manno-oct-2-ulosonate:lipid IVA 3-deoxy-D-manno-oct-2-ulosonate transferase (EC 2.4.99.12), no gene assigned.
- UDP-N-acetylglucosamine + H+ + HMA -> UDP-3-O-(beta-hydroxymyristoyl)-N-acetylglucosamine + ACP in the cytosol. (R)-3-Hydroxytetradecanoly-[acyl-carrier-protein]:UDP-N-acetyl-glucosamine 3-O-(3-hydroxytetradecanoyl)transferase (EC 2.3.1.129), no gene assigned.
- H2O + UDP-3-O-(beta-hydroxymyristoyl)-N-acetylglucosamine -> Acetate + UDP-3-O-(beta-hydroxymyristoyl)-D-glucosamine in the cytosol. UDP-3-O-[(3R)-3-hydroxymyristoyl]-N-acetylglucosamine amidohydrolase (EC 3.5.1.108), no gene assigned.
- UDP-3-O-(beta-hydroxymyristoyl)-D-glucosamine + HMA -> UDP-2,3-bis(3-hydroxytetradecanoyl)glucosamine + ACP in the cytosol. (3R)-3-hydroxymyristoyl-[acyl-carrier protein]:UDP-3-O-[(3R)-3-hydroxymyristoyl]-alpha-D-glucosamine N-acetyltransferase (EC 2.3.1.191), no gene assigned.
- H2O + UDP-2,3-bis(3-hydroxytetradecanoyl)glucosamine -> 2 H+ + UMP + Lipid X in the cytosol. UDP-2,3-bis[(3R)-3-hydroxymyristoyl]-alpha-D-glucosamine 2,3-bis[(3R)-3-hydroxymyristoyl]-beta-D-glucosaminyl 1-phosphate phosphohydrolase (EC 3.6.1.54), no gene assigned.
- UDP-2,3-bis(3-hydroxytetradecanoyl)glucosamine + Lipid X -> UDP + Lipid A disaccharide in the cytosol. UDP-2,3-bis(3-hydroxytetradecanoyl)glucosamine:2,3-bis-(3-hydroxytetradecanoyl)-alpha-D-glucosaminyl-1-phosphate 2,3-bis(3-hydroxytetradecanoyl)-glucosaminyltransferase (EC 2.4.1.182), no gene assigned.
- ATP + Lipid A disaccharide -> ADP + H+ + Lipid IV(A) in the cytosol. ATP:2,3,2',3'-tetrakis(3-hydroxytetradecanoyl)-D-glucosaminyl-beta-D-1,6-glucosaminyl-alpha-phosphate 4-O'-phosphotransferase (EC 2.7.1.130), no gene assigned.
- Sedoheptulose7-phosphate -> D-Glycero-D-manno-heptose7-phosphate in the cytosol. D-glycero-beta-D-manno-heptose-7-phosphate aldose-ketose-isomerase (EC 5.3.1.28), no gene assigned.
- ATP + D-Glycero-D-manno-heptose7-phosphate -> ADP + H+ + D-Glycero-D-manno-heptose1-7-bisphosphate in the cytosol. ATP:D-glycero-beta-D-manno-heptose 7-phosphate 1-phosphotransferase (EC 2.7.1.167), no gene assigned.
- H2O + D-Glycero-D-manno-heptose1-7-bisphosphate -> Phosphate + D-Glycero-D-manno-heptose1-phosphate in the cytosol. D-glycero-beta-D-manno-heptose 1,7-bisphosphate 7-phosphohydrolase (EC 3.1.3.82), no gene assigned.
- ATP + D-Glycero-D-manno-heptose1-phosphate -> PPi + ADP-D-glycero-D-manno-heptose in the cytosol. ATP:D-glycero-beta-D-manno-heptose 1-phosphate adenylyltransferase (EC 2.7.7.70), no gene assigned.
- ADP-D-glycero-D-manno-heptose -> ADP-L-glycero-D-manno-heptose in the cytosol. ADP-D-glycero-D-manno-heptose 6-epimerase (EC 5.1.3.20), no gene assigned.